Cardiolipin Biosynthesis CL(20:4(5Z,8Z,11Z,14Z)/20:5(5Z,8Z,11Z,14Z,17Z)/20:5(5Z,8Z,11Z,14Z,17Z)/20:2(11Z,14Z)) (SMP0337929)

Organism: Mus musculus
Category: Metabolite Pathway / Metabolic

Description:
Cardiolipin (CL) is an important component of the inner mitochondrial membrane where it constitutes about 20% of the total lipid composition. It is essential for the optimal function of numerous enzymes that are involved in mitochondrial energy metabolism (Wikipedia). Cardiolipin biosynthesis occurs mainly in the mitochondria, but there also exists an alternative synthesis route for CDP-diacylglycerol that takes place in the endoplasmic reticulum. This second route may supplement this pathway. All membrane-localized enzymes are coloured dark green in the image. First, dihydroxyacetone phosphate (or glycerone phosphate) from glycolysis is used by the cytosolic enzyme glycerol-3-phosphate dehydrogenase [NAD(+)] to synthesize sn-glycerol 3-phosphate. Second, the mitochondrial outer membrane enzyme glycerol-3-phosphate acyltransferase esterifies an acyl-group to the sn-1 position of sn-glycerol 3-phosphate to form 1-acyl-sn-glycerol 3-phosphate (lysophosphatidic acid or LPA). Third, the enzyme 1-acyl-sn-glycerol-3-phosphate acyltransferase converts LPA into phosphatidic acid (PA or 1,2-diacyl-sn-glycerol 3-phosphate) by esterifying an acyl-group to the sn-2 position of the glycerol backbone. PA is then transferred to the inner mitochondrial membrane to continue cardiolipin synthesis. Fourth, magnesium-dependent phosphatidate cytidylyltransferase catalyzes the conversion of PA into CDP-diacylglycerol. Fifth, CDP-diacylglycerol--glycerol-3-phosphate 3-phosphatidyltransferase synthesizes phosphatidylglycerophosphate (PGP). Sixth, phosphatidylglycerophosphatase and protein-tyrosine phosphatase dephosphorylates PGP to form phosphatidylglycerol (PG). Last, cardiolipin synthase catalyzes the synthesis of cardiolipin by transferring a phosphatidyl group from a second CDP-diacylglycerol to PG. It requires a divalent metal cation cofactor.

References:
PMID 3027100, PMID 3755721, PMID 3015943, PMID 1721057, PMID 16682971, PMID 16141072